unknown_taxon_SEED_model (freiburgermsu/CommScores): Reactions with no subsystem (part 2 of 4)
Organism: an organism or community that the file does not name
406 reactions and 592 genes.

- H2O + H+ + met-L-ala-L <-> L-Alanine + L-Methionine in the cytosol. methionyl aminopeptidase, encoded by (RP2_S7_assembly.RAST.CDS.2817 or RP2_S7_assembly.RAST.CDS.2817_mRNA or RP2_S7_assembly.RAST.CDS.3936 or RP2_S7_assembly.RAST.CDS.3936_mRNA) or (RP2_S7_assembly.RAST.CDS.4569 or RP2_S7_assembly.RAST.CDS.4569_mRNA) or (RP2_S7_assembly.RAST.CDS.3712 or RP2_S7_assembly.RAST.CDS.3712_mRNA) or RP2_S7_assembly.RAST.CDS.3599 or (RP2_S7_assembly.RAST.CDS.4757 or RP2_S7_assembly.RAST.CDS.4757_mRNA) or RP2_S7_assembly.RAST.CDS.3599.
- trdrd + L-Methionine Sulfoxide <-> H2O + L-Methionine + trdox in the cytosol. L-methionine-S-oxide reductase (EC 1.8.4.5), encoded by (RP2_S7_assembly.RAST.CDS.2093 or RP2_S7_assembly.RAST.CDS.2093_mRNA) or RP2_S7_assembly.RAST.CDS.2798.
- H2O + L-Methionine + trdox <-> trdrd + L-Methionine (R)-S-oxide in the cytosol. L methionine thioredoxin disulfide S oxidoreductase L methionine R S oxide forming (EC 1.8.4.14), encoded by RP2_S7_assembly.RAST.CDS.1805 or RP2_S7_assembly.RAST.CDS.1805_mRNA.
- H2S2O3 + O-Acetyl-L-serine + trdrd -> Acetate + H+ + Sulfite + L-Cysteine + trdox in the cytosol. O3 acetyl L serine thiosulfate 2 amino 2 carboxyethyltransferase reducing L cysteine forming (EC 2.5.1.47, 2.5.1.49), encoded by RP2_S7_assembly.RAST.CDS.4684 or RP2_S7_assembly.RAST.CDS.4684_mRNA.
- 3-phosphoadenylylsulfate + glutaredoxin (reduced) <-> Adenosine 3-5-bisphosphate + H+ + Sulfite + glutaredoxin (oxidized) in the cytosol. phosphoadenylyl-sulfate reductase (glutaredoxin) (EC 1.8.4.8), encoded by (RP2_S7_assembly.RAST.CDS.3622 or RP2_S7_assembly.RAST.CDS.3622_mRNA) or (RP2_S7_assembly.RAST.CDS.2748 or RP2_S7_assembly.RAST.CDS.2748_mRNA).
- H2O + Adenosine 3-5-bisphosphate -> Phosphate + AMP in the cytosol. Adenosine 3 5 bisphosphate 3 phosphohydrolase (EC 3.1.3.7), encoded by RP2_S7_assembly.RAST.CDS.4517 or RP2_S7_assembly.RAST.CDS.4517_mRNA.
- ADP + glutaredoxin (reduced) <-> H2O + dADP + glutaredoxin (oxidized) in the cytosol. ribonucleoside-diphosphate reductase (ADP) (glutaredoxin), encoded by RP2_S7_assembly.RAST.CDS.3622 or RP2_S7_assembly.RAST.CDS.3622_mRNA.
- H+ + dATP + GMP <-> GDP + dADP in the cytosol. guanylate kinase (GMP:dATP), encoded by RP2_S7_assembly.RAST.CDS.2713 or RP2_S7_assembly.RAST.CDS.2713_mRNA.
- CDP + glutaredoxin (reduced) <-> H2O + dCDP + glutaredoxin (oxidized) in the cytosol. ribonucleoside-diphosphate reductase (CDP) (glutaredoxin), encoded by RP2_S7_assembly.RAST.CDS.3622 or RP2_S7_assembly.RAST.CDS.3622_mRNA.
- UDP + glutaredoxin (reduced) <-> H2O + dUDP + glutaredoxin (oxidized) in the cytosol. ribonucleoside-diphosphate reductase (UDP) (glutaredoxin), encoded by (RP2_S7_assembly.RAST.CDS.3622 or RP2_S7_assembly.RAST.CDS.3622_mRNA) or (RP2_S7_assembly.RAST.CDS.2748 or RP2_S7_assembly.RAST.CDS.2748_mRNA).
- GDP + glutaredoxin (reduced) <-> H2O + dGDP + glutaredoxin (oxidized) in the cytosol. ribonucleoside-diphosphate reductase (GDP) (glutaredoxin), encoded by RP2_S7_assembly.RAST.CDS.2748 or RP2_S7_assembly.RAST.CDS.2748_mRNA.
- H2O + trdox + Peptide-L-methionine <-> trdrd + Peptide-L-methionine (R)-S-oxide in the cytosol. peptide-methionine:thioredoxin-disulfide S-oxidoreductase (EC 1.8.4.12), encoded by RP2_S7_assembly.RAST.CDS.204 or RP2_S7_assembly.RAST.CDS.204_mRNA.
- APS + trdrd -> AMP + H+ + Sulfite + trdox in the cytosol. AMP sulfite thioredoxin disulfide oxidoreductaseadenosine 5 phosphosulfate forming (EC 1.8.4.10), encoded by RP2_S7_assembly.RAST.CDS.4292 or RP2_S7_assembly.RAST.CDS.4292_mRNA.
- H2O2 + trdrd -> 2 H2O + trdox in the cytosol. hydrogen peroxide reductase (thioredoxin) (EC 1.11.1.-), encoded by RP2_S7_assembly.RAST.CDS.4720 or RP2_S7_assembly.RAST.CDS.4720_mRNA.
- H2O + Gly-Met <-> Glycine + L-Methionine in the cytosol. aminopeptidase (EC 3.4.13.18), encoded by (RP2_S7_assembly.RAST.CDS.2817 or RP2_S7_assembly.RAST.CDS.2817_mRNA or RP2_S7_assembly.RAST.CDS.3936 or RP2_S7_assembly.RAST.CDS.3936_mRNA) or (RP2_S7_assembly.RAST.CDS.4569 or RP2_S7_assembly.RAST.CDS.4569_mRNA) or (RP2_S7_assembly.RAST.CDS.3712 or RP2_S7_assembly.RAST.CDS.3712_mRNA) or RP2_S7_assembly.RAST.CDS.3599 or (RP2_S7_assembly.RAST.CDS.4757 or RP2_S7_assembly.RAST.CDS.4757_mRNA) or RP2_S7_assembly.RAST.CDS.3599.
- H2O + Gly-Leu <-> Glycine + L-Leucine in the cytosol. Gly-Leu aminopeptidase (EC 3.4.11.2), encoded by (RP2_S7_assembly.RAST.CDS.2817 or RP2_S7_assembly.RAST.CDS.2817_mRNA or RP2_S7_assembly.RAST.CDS.3936 or RP2_S7_assembly.RAST.CDS.3936_mRNA) or (RP2_S7_assembly.RAST.CDS.4569 or RP2_S7_assembly.RAST.CDS.4569_mRNA) or (RP2_S7_assembly.RAST.CDS.3712 or RP2_S7_assembly.RAST.CDS.3712_mRNA) or RP2_S7_assembly.RAST.CDS.3599 or (RP2_S7_assembly.RAST.CDS.4757 or RP2_S7_assembly.RAST.CDS.4757_mRNA) or RP2_S7_assembly.RAST.CDS.3599.
- H2O + gly-asn-L <-> Glycine + L-Asparagine in the cytosol. methionyl aminopeptidase, encoded by (RP2_S7_assembly.RAST.CDS.2817 or RP2_S7_assembly.RAST.CDS.2817_mRNA or RP2_S7_assembly.RAST.CDS.3936 or RP2_S7_assembly.RAST.CDS.3936_mRNA) or (RP2_S7_assembly.RAST.CDS.4569 or RP2_S7_assembly.RAST.CDS.4569_mRNA) or (RP2_S7_assembly.RAST.CDS.3712 or RP2_S7_assembly.RAST.CDS.3712_mRNA) or RP2_S7_assembly.RAST.CDS.3599 or (RP2_S7_assembly.RAST.CDS.4757 or RP2_S7_assembly.RAST.CDS.4757_mRNA) or RP2_S7_assembly.RAST.CDS.3599.
- NADH + H+ + 2-Demethylmenaquinone 8 -> NAD + 2-Demethylmenaquinol 8 in the cytosol. quinone reductase (EC 1.6.5.2, 1.6.5.3), encoded by RP2_S7_assembly.RAST.CDS.50 or RP2_S7_assembly.RAST.CDS.50_mRNA.
- H+ + (CH3)3NO + 2-Demethylmenaquinol 8 <-> H2O + (CH3)3N + 2-Demethylmenaquinone 8 in the cytosol. Trimethylamine N-oxide reductase (demethylmenaquinol 8), encoded by RP2_S7_assembly.RAST.CDS.3678 and RP2_S7_assembly.RAST.CDS.3679 and (RP2_S7_assembly.RAST.CDS.3680 or RP2_S7_assembly.RAST.CDS.917).
- DMSO + 2-Demethylmenaquinol 8 <-> H2O + Methyl sulfide + 2-Demethylmenaquinone 8 in the cytosol. Dimethyl sulfoxide reductase (Demethylmenaquinol 8), encoded by RP2_S7_assembly.RAST.CDS.3678 and RP2_S7_assembly.RAST.CDS.3679 and (RP2_S7_assembly.RAST.CDS.3680 or RP2_S7_assembly.RAST.CDS.917).
- DMSO + Menaquinol 8 <-> H2O + Methyl sulfide + Menaquinone 8 in the cytosol. Dimethyl sulfoxide reductase (Menaquinol 8), encoded by RP2_S7_assembly.RAST.CDS.3678 and RP2_S7_assembly.RAST.CDS.3679 and (RP2_S7_assembly.RAST.CDS.3680 or RP2_S7_assembly.RAST.CDS.917).
- NADH + H+ + Menaquinone 8 -> NAD + Menaquinol 8 in the cytosol. NADH dehydrogenase (menaquinone-8 & 0 protons) (EC 1.6.5.3), encoded by RP2_S7_assembly.RAST.CDS.50 or RP2_S7_assembly.RAST.CDS.50_mRNA.
- S-Dihydroorotate + Menaquinone 8 -> Orotate + Menaquinol 8 in the cytosol. dihydroorotic acid (menaquinone-8) (EC 1.3.3.1), encoded by RP2_S7_assembly.RAST.CDS.3718 or RP2_S7_assembly.RAST.CDS.3718_mRNA.
- L-Malate + Menaquinone 8 -> Oxaloacetate + Menaquinol 8 in the cytosol. Malate dehydrogenase (menaquinone 8 as acceptor) (EC 1.1.99.16), encoded by RP2_S7_assembly.RAST.CDS.1426 or RP2_S7_assembly.RAST.CDS.1426_mRNA or RP2_S7_assembly.RAST.CDS.948 or RP2_S7_assembly.RAST.CDS.948_mRNA.
- L-Lactate + Menaquinone 8 -> Pyruvate + Menaquinol 8 in the cytosol. L-Lactate dehydrogenase (menaquinone) (EC 1.1.2.3), encoded by (RP2_S7_assembly.RAST.CDS.2753 or RP2_S7_assembly.RAST.CDS.2753_mRNA or RP2_S7_assembly.RAST.CDS.808 or RP2_S7_assembly.RAST.CDS.808_mRNA) or RP2_S7_assembly.RAST.CDS.2753.
- Pyruvate + UTP -> UDP + Phosphoenolpyruvate + H+ in the cytosol. UTP pyruvate 2 O phosphotransferase (EC 2.7.1.40), encoded by RP2_S7_assembly.RAST.CDS.1205 or RP2_S7_assembly.RAST.CDS.1205_mRNA or RP2_S7_assembly.RAST.CDS.1781 or RP2_S7_assembly.RAST.CDS.1781_mRNA.
- Pyruvate + CTP -> Phosphoenolpyruvate + H+ + CDP in the cytosol. CTP pyruvate 2 O phosphotransferase (EC 2.7.1.40), encoded by RP2_S7_assembly.RAST.CDS.1205 or RP2_S7_assembly.RAST.CDS.1205_mRNA or RP2_S7_assembly.RAST.CDS.1781 or RP2_S7_assembly.RAST.CDS.1781_mRNA.
- Glycerol-3-phosphate + CDP-1,2-dioctadecanoylglycerol <-> CMP + Phosphatidylglycerophosphate dioctadecanoyl in the cytosol. Phosphatidylglycerol synthase (n-C18:0) (EC 2.7.8.5), encoded by RP2_S7_assembly.RAST.CDS.1736 or RP2_S7_assembly.RAST.CDS.1736_mRNA.
- H2O + Phosphatidylglycerophosphate dioctadecanoyl -> Phosphate + H+ + Phosphatidylglycerol dioctadecanoyl in the cytosol. phosphatidylglycerol phosphate phosphatase (n-C18:0) (EC 3.1.3.27), encoded by (RP2_S7_assembly.RAST.CDS.2395 or RP2_S7_assembly.RAST.CDS.2395_mRNA) or (RP2_S7_assembly.RAST.CDS.303 or RP2_S7_assembly.RAST.CDS.303_mRNA).
- 2 Phosphatidylglycerol dioctadecanoyl <-> Glycerol + Stearoylcardiolipin (B. subtilis) in the cytosol. stearoyl-cardiolipin synthase, encoded by RP2_S7_assembly.RAST.CDS.3552.
- Glycerol-3-phosphate + Myristoyl-ACP -> ACP + 1-tetradecanoyl-sn-glycerol 3-phosphate in the cytosol. glycerol-3-phosphate acyltransferase (C14:0) (EC 2.3.1.15), encoded by RP2_S7_assembly.RAST.CDS.4955 or RP2_S7_assembly.RAST.CDS.4955_mRNA.
- H+ + Myristoyl-ACP + 1-tetradecanoyl-sn-glycerol 3-phosphate -> ACP + 1,2-ditetradecanoyl-sn-glycerol 3-phosphate in the cytosol. 1-tetradecanoyl-sn-glycerol 3-phosphate O-acyltransferase (n-C14:0) (EC 2.3.1.51), encoded by RP2_S7_assembly.RAST.CDS.3237.
- CTP + 1,2-ditetradecanoyl-sn-glycerol 3-phosphate -> PPi + H+ + CDP-1,2-ditetradecanoylglycerol in the cytosol. CDP-diacylglycerol synthetase (n-C14:0) (EC 2.7.7.41), encoded by RP2_S7_assembly.RAST.CDS.3929 or RP2_S7_assembly.RAST.CDS.3929_mRNA.
- L-Serine + CDP-1,2-ditetradecanoylglycerol -> CMP + 2 H+ + phosphatidylserine ditetradecanoyl in the cytosol. Phosphatidylserine syntase (n-C14:0) (EC 2.7.8.8), encoded by RP2_S7_assembly.RAST.CDS.4810 or RP2_S7_assembly.RAST.CDS.4810_mRNA.
- 2 H+ + phosphatidylserine ditetradecanoyl -> CO2 + phosphatidylethanolamine ditetradecanoyl in the cytosol. Phosphatidylserine decarboxylase (n-C14:0) (EC 4.1.1.65), encoded by RP2_S7_assembly.RAST.CDS.5081 or RP2_S7_assembly.RAST.CDS.5081_mRNA.
- H2O + CDP-1,2-ditetradecanoylglycerol -> CMP + H+ + 1,2-ditetradecanoyl-sn-glycerol 3-phosphate in the cytosol. CDP-Diacylglycerol pyrophostatase (n-C14:0) (EC 3.6.1.26), encoded by RP2_S7_assembly.RAST.CDS.2702 or RP2_S7_assembly.RAST.CDS.2702_mRNA.
- Glycerol-3-phosphate + CDP-1,2-ditetradecanoylglycerol <-> CMP + Phosphatidylglycerophosphate ditetradecanoyl in the cytosol. Phosphatidylglycerol synthase (n-C14:0) (EC 2.7.8.5), encoded by RP2_S7_assembly.RAST.CDS.1736 or RP2_S7_assembly.RAST.CDS.1736_mRNA.
- H2O + Phosphatidylglycerophosphate ditetradecanoyl -> Phosphate + H+ + Phosphatidylglycerol ditetradecanoyl in the cytosol. phosphatidylglycerol phosphate phosphatase (n-C14:0) (EC 3.1.3.27), encoded by (RP2_S7_assembly.RAST.CDS.2395 or RP2_S7_assembly.RAST.CDS.2395_mRNA) or (RP2_S7_assembly.RAST.CDS.303 or RP2_S7_assembly.RAST.CDS.303_mRNA).
- H2O + 1-tetradecanoyl-sn-glycerol 3-phosphate <-> H+ + Glycerol-3-phosphate + Myristic acid in the cytosol. Lysophospholipase L1 (2-acylglycerophosphotidate, n-C14:0) (periplasm) (EC 3.1.1.5), encoded by RP2_S7_assembly.RAST.CDS.5053 or RP2_S7_assembly.RAST.CDS.5053_mRNA.
- Glycerol-3-phosphate + fa1coa -> CoA + 1-isotetradecanoyl-sn-glycerol 3-phosphate in the cytosol. isotetradecanoyl-glycerol-3-phosphate O-acyltransferase (EC 2.3.1.15), encoded by RP2_S7_assembly.RAST.CDS.4955 or RP2_S7_assembly.RAST.CDS.4955_mRNA.
- Glycerol-3-phosphate + Myristoyl-CoA -> CoA + 1-tetradecanoyl-sn-glycerol 3-phosphate in the cytosol. myristoyl-glycerol-3-phosphate O-acyltransferase (EC 2.3.1.15), encoded by RP2_S7_assembly.RAST.CDS.4955 or RP2_S7_assembly.RAST.CDS.4955_mRNA.
- 2 H+ + Glycerol-3-phosphate + Octadecenoyl-ACP -> ACP + 1-octadec-11-enoyl-sn-glycerol 3-phosphate in the cytosol. glycerol-3-phosphate acyltransferase (C18:1) (EC 2.3.1.15), encoded by RP2_S7_assembly.RAST.CDS.4955 or RP2_S7_assembly.RAST.CDS.4955_mRNA.
- H+ + Octadecenoyl-ACP + 1-octadec-11-enoyl-sn-glycerol 3-phosphate -> ACP + 1,2-dioctadec-11-enoyl-sn-glycerol 3-phosphate in the cytosol. 1-octadec-7-enoyl-sn-glycerol 3-phosphate O-acyltransferase (n-C18:1) (EC 2.3.1.51), encoded by RP2_S7_assembly.RAST.CDS.3237.
- ATP + 1,2-Diacyl-sn-glycerol dioctadec-11-enoyl <-> ADP + 1,2-dioctadec-11-enoyl-sn-glycerol 3-phosphate in the cytosol. diacylglycerol kinase (n-C18:1) (EC 2.7.1.107), encoded by RP2_S7_assembly.RAST.CDS.4956 or RP2_S7_assembly.RAST.CDS.4956_mRNA.
- CTP + 1,2-dioctadec-11-enoyl-sn-glycerol 3-phosphate -> PPi + H+ + CDP-1,2-dioctadec-11-enoylglycerol in the cytosol. CDP-diacylglycerol synthetase (n-C18:1) (EC 2.7.7.41), encoded by RP2_S7_assembly.RAST.CDS.3929 or RP2_S7_assembly.RAST.CDS.3929_mRNA.
- H2O + CDP-1,2-dioctadec-11-enoylglycerol -> CMP + H+ + 1,2-dioctadec-11-enoyl-sn-glycerol 3-phosphate in the cytosol. CDP-Diacylglycerol pyrophostatase (n-C18:1) (EC 3.6.1.26), encoded by RP2_S7_assembly.RAST.CDS.2702 or RP2_S7_assembly.RAST.CDS.2702_mRNA.
- L-Serine + CDP-1,2-dioctadec-11-enoylglycerol -> CMP + 2 H+ + phosphatidylserine dioctadec-11-enoyl in the cytosol. Phosphatidylserine syntase (n-C18:1) (EC 2.7.8.8), encoded by RP2_S7_assembly.RAST.CDS.4810 or RP2_S7_assembly.RAST.CDS.4810_mRNA.
- 2 H+ + phosphatidylserine dioctadec-11-enoyl -> CO2 + phosphatidylethanolamine dioctadec-11-enoyl in the cytosol. Phosphatidylserine decarboxylase (n-C18:1) (EC 4.1.1.65), encoded by RP2_S7_assembly.RAST.CDS.5081 or RP2_S7_assembly.RAST.CDS.5081_mRNA.
- Glycerol-3-phosphate + CDP-1,2-ditetradec-7-enoylglycerol <-> CMP + Phosphatidylglycerophosphate ditetradec-7-enoyl in the cytosol. Phosphatidylglycerol synthase (n-C14:1) (EC 2.7.8.5), encoded by RP2_S7_assembly.RAST.CDS.1736 or RP2_S7_assembly.RAST.CDS.1736_mRNA.
- H2O + Phosphatidylglycerophosphate ditetradec-7-enoyl -> Phosphate + H+ + Phosphatidylglycerol ditetradec-7-enoyl in the cytosol. phosphatidylglycerol phosphate phosphatase (n-C14:1) (EC 3.1.3.27), encoded by (RP2_S7_assembly.RAST.CDS.2395 or RP2_S7_assembly.RAST.CDS.2395_mRNA) or (RP2_S7_assembly.RAST.CDS.303 or RP2_S7_assembly.RAST.CDS.303_mRNA).
- H2O + 2-tetradecanoyl-sn-glycerol 3-phosphate <-> 2 H+ + Glycerol-3-phosphate + Myristic acid in the cytosol. Lysophospholipase L2 (2-acylglycerophosphotidate, n-C14:0) (EC 3.1.1.5), encoded by RP2_S7_assembly.RAST.CDS.5053 or RP2_S7_assembly.RAST.CDS.5053_mRNA.
- H2O + Glycerophosphoserine <-> L-Serine + H+ + Glycerol-3-phosphate in the cytosol. Glycerophosphodiester phosphodiesterase (Glycerophosphoserine) (EC 3.1.4.46), encoded by RP2_S7_assembly.RAST.CDS.2929 or RP2_S7_assembly.RAST.CDS.2929_mRNA or RP2_S7_assembly.RAST.CDS.4603 or RP2_S7_assembly.RAST.CDS.4603_mRNA.
- L-Serine + CDP-1,2-diisohexadecanoylglycerol -> CMP + 2 H+ + Diisohexadecanoylphosphatidylserine in the cytosol. isohexadecanoyl-CDPdiacylglycerol-serine O-phosphatidyltransferase (EC 2.7.8.8), encoded by RP2_S7_assembly.RAST.CDS.4810 or RP2_S7_assembly.RAST.CDS.4810_mRNA.
- 2 H+ + Diisohexadecanoylphosphatidylserine -> CO2 + Diisohexadecanoylphosphatidylethanolamine in the cytosol. isohexadecanoyl-phosphatidylserine decarboxylase (EC 4.1.1.65), encoded by RP2_S7_assembly.RAST.CDS.5081 or RP2_S7_assembly.RAST.CDS.5081_mRNA.
- L-Serine + CDP-1,2-diisotetradecanoylglycerol -> CMP + 2 H+ + Diisotetradecanoylphosphatidylserine in the cytosol. isotetradecanoyl-CDPdiacylglycerol-serine O-phosphatidyltransferase (EC 2.7.8.8), encoded by RP2_S7_assembly.RAST.CDS.4810 or RP2_S7_assembly.RAST.CDS.4810_mRNA.
- 2 H+ + Diisotetradecanoylphosphatidylserine -> CO2 + Diisotetradecanoylphosphatidylethanolamine in the cytosol. isotetradecanoyl-phosphatidylserine decarboxylase (EC 4.1.1.65), encoded by RP2_S7_assembly.RAST.CDS.5081 or RP2_S7_assembly.RAST.CDS.5081_mRNA.
- L-Serine + Homocysteine <-> H2O + Cystathionine in the cytosol. L-Serine hydro-lyase (adding homocysteine) (EC 4.2.1.22), encoded by RP2_S7_assembly.RAST.CDS.3273 or RP2_S7_assembly.RAST.CDS.3273_mRNA.
- H2O + Cystathionine -> NH3 + Pyruvate + Homocysteine in the cytosol. Cystathionine L-homocysteine-lyase (deaminating) (EC 4.4.1.8), encoded by RP2_S7_assembly.RAST.CDS.3245 or RP2_S7_assembly.RAST.CDS.3245_mRNA or RP2_S7_assembly.RAST.CDS.4206 or RP2_S7_assembly.RAST.CDS.4206_mRNA.
- L-Serine + CDP-1,2-dihexadec-9-enoylglycerol -> CMP + 2 H+ + phosphatidylserine dihexadec-9-enoyl in the cytosol. Phosphatidylserine syntase (n-C16:1) (EC 2.7.8.8), encoded by RP2_S7_assembly.RAST.CDS.4810 or RP2_S7_assembly.RAST.CDS.4810_mRNA.
- 2 H+ + phosphatidylserine dihexadec-9-enoyl -> CO2 + phosphatidylethanolamine dihexadec-9enoyl in the cytosol. Phosphatidylserine decarboxylase (n-C16:1) (EC 4.1.1.65), encoded by RP2_S7_assembly.RAST.CDS.5081 or RP2_S7_assembly.RAST.CDS.5081_mRNA.
- L-Serine + CDP-1,2-dianteisopentadecanoylglycerol -> CMP + 2 H+ + Dianteisopentadecanoylphosphatidylserine in the cytosol. anteisopentadecanoyl-CDPdiacylglycerol-serine O-phosphatidyltransferase (EC 2.7.8.8), encoded by RP2_S7_assembly.RAST.CDS.4810 or RP2_S7_assembly.RAST.CDS.4810_mRNA.
- 2 H+ + Dianteisopentadecanoylphosphatidylserine -> CO2 + Dianteisopentadecanoylphosphatidylethanolamine in the cytosol. anteisopentadecanoyl-phosphatidylserine decarboxylase (EC 4.1.1.65), encoded by RP2_S7_assembly.RAST.CDS.5081 or RP2_S7_assembly.RAST.CDS.5081_mRNA.
- L-Serine + CDP-1,2-dianteisoheptadecanoylglycerol -> CMP + 2 H+ + Dianteisoheptadecanoylphosphatidylserine in the cytosol. anteisoheptadecanoyl-CDPdiacylglycerol-serine O-phosphatidyltransferase (EC 2.7.8.8), encoded by RP2_S7_assembly.RAST.CDS.4810 or RP2_S7_assembly.RAST.CDS.4810_mRNA.
- 2 H+ + Dianteisoheptadecanoylphosphatidylserine -> CO2 + Dianteisoheptadecanoylphosphatidylethanolamine in the cytosol. anteisoheptadecanoyl-phosphatidylserine decarboxylase (EC 4.1.1.65), encoded by RP2_S7_assembly.RAST.CDS.5081 or RP2_S7_assembly.RAST.CDS.5081_mRNA.
- L-Serine + CDP-1,2-dioctadecanoylglycerol -> CMP + 2 H+ + phosphatidylserine dioctadecanoyl in the cytosol. Phosphatidylserine syntase (n-C18:0) (EC 2.7.8.8), encoded by RP2_S7_assembly.RAST.CDS.4810 or RP2_S7_assembly.RAST.CDS.4810_mRNA.
- 2 H+ + phosphatidylserine dioctadecanoyl -> CO2 + phosphatidylethanolamine dioctadecanoyl in the cytosol. Phosphatidylserine decarboxylase (n-C18:0) (EC 4.1.1.65), encoded by RP2_S7_assembly.RAST.CDS.5081 or RP2_S7_assembly.RAST.CDS.5081_mRNA.
- L-Serine + CDP-1,2-didodecanoylglycerol -> CMP + 2 H+ + phosphatidylserine didodecanoyl in the cytosol. Phosphatidylserine syntase (n-C12:0) (EC 2.7.8.8), encoded by RP2_S7_assembly.RAST.CDS.4810 or RP2_S7_assembly.RAST.CDS.4810_mRNA.
- 2 H+ + phosphatidylserine didodecanoyl -> CO2 + phosphatidylethanolamine didodecanoyl in the cytosol. Phosphatidylserine decarboxylase (n-C12:0) (EC 4.1.1.65), encoded by RP2_S7_assembly.RAST.CDS.5081 or RP2_S7_assembly.RAST.CDS.5081_mRNA.
- L-Serine + CDP-1,2-diisopentadecanoylglycerol -> CMP + 2 H+ + Diisopentadecanoylphosphatidylserine in the cytosol. isopentadecanoyl-CDPdiacylglycerol-serine O-phosphatidyltransferase (EC 2.7.8.8), encoded by RP2_S7_assembly.RAST.CDS.4810 or RP2_S7_assembly.RAST.CDS.4810_mRNA.
- 2 H+ + Diisopentadecanoylphosphatidylserine -> CO2 + Diisopentadecanoylphosphatidylethanolamine in the cytosol. isopentadecanoyl-phosphatidylserine decarboxylase (EC 4.1.1.65), encoded by RP2_S7_assembly.RAST.CDS.5081 or RP2_S7_assembly.RAST.CDS.5081_mRNA.
- L-Serine + CDP-1,2-diisoheptadecanoylglycerol -> CMP + 2 H+ + Diisoheptadecanoylphosphatidylserine in the cytosol. isoheptadecanoyl-CDPdiacylglycerol-serine O-phosphatidyltransferase (EC 2.7.8.8), encoded by RP2_S7_assembly.RAST.CDS.4810 or RP2_S7_assembly.RAST.CDS.4810_mRNA.
- 2 H+ + Diisoheptadecanoylphosphatidylserine -> CO2 + Diisoheptadecanoylphosphatidylethanolamine in the cytosol. isoheptadecanoyl-phosphatidylserine decarboxylase (EC 4.1.1.65), encoded by RP2_S7_assembly.RAST.CDS.5081 or RP2_S7_assembly.RAST.CDS.5081_mRNA.
- L-Serine + CDP-1,2-ditetradec-7-enoylglycerol -> CMP + 2 H+ + phosphatidylserine ditetradec-7-enoyl in the cytosol. Phosphatidylserine syntase (n-C14:1) (EC 2.7.8.8), encoded by RP2_S7_assembly.RAST.CDS.4810 or RP2_S7_assembly.RAST.CDS.4810_mRNA.
- 2 H+ + phosphatidylserine ditetradec-7-enoyl -> CO2 + phosphatidylethanolamine ditetradec-7-enoyl in the cytosol. Phosphatidylserine decarboxylase (n-C14:1) (EC 4.1.1.65), encoded by RP2_S7_assembly.RAST.CDS.5081 or RP2_S7_assembly.RAST.CDS.5081_mRNA.
- L-Serine + CDP-1,2-dihexadecanoylglycerol -> CMP + 2 H+ + phosphatidylserine dihexadecanoyl in the cytosol. Phosphatidylserine syntase (n-C16:0) (EC 2.7.8.8), encoded by RP2_S7_assembly.RAST.CDS.4810 or RP2_S7_assembly.RAST.CDS.4810_mRNA.
- 2 H+ + phosphatidylserine dihexadecanoyl -> CO2 + phosphatidylethanolamine dihexadecanoyl in the cytosol. Phosphatidylserine decarboxylase (n-C16:0) (EC 4.1.1.65), encoded by RP2_S7_assembly.RAST.CDS.5081 or RP2_S7_assembly.RAST.CDS.5081_mRNA.
- Glycerol-3-phosphate + fa12coa -> CoA + 1-anteisoheptadecanoyl-sn-glycerol 3-phosphate in the cytosol. anteisoheptadecanoyl-glycerol-3-phosphate O-acyltransferase (EC 2.3.1.15), encoded by RP2_S7_assembly.RAST.CDS.4955 or RP2_S7_assembly.RAST.CDS.4955_mRNA.
- H+ + Glycerol-3-phosphate + Palmitoyl-CoA -> CoA + 1-hexadecanoyl-sn-glycerol 3-phosphate in the cytosol. glycerol 3 phosphate acyl coa acyltransferase 16 0 (EC 2.3.1.15), encoded by RP2_S7_assembly.RAST.CDS.4955 or RP2_S7_assembly.RAST.CDS.4955_mRNA.
- Glycerol-3-phosphate + CDP-1,2-dianteisoheptadecanoylglycerol <-> CMP + Dianteisoheptadecanoylphosphatidylglycerophosphate in the cytosol. anteisoheptadecanoyl-CDPdiacylglycerol:sn-glycerol-3-phosphate 3-phosphatidyltransferase (EC 2.7.8.5), encoded by RP2_S7_assembly.RAST.CDS.1736 or RP2_S7_assembly.RAST.CDS.1736_mRNA.
- H2O + Dianteisoheptadecanoylphosphatidylglycerophosphate -> Phosphate + H+ + Dianteisoheptadecanoylphosphatidylglycerol in the cytosol. anteisoheptadecanoyl-Phosphatidylglycerophosphate phosphohydrolase (EC 3.1.3.27), encoded by (RP2_S7_assembly.RAST.CDS.2395 or RP2_S7_assembly.RAST.CDS.2395_mRNA) or (RP2_S7_assembly.RAST.CDS.303 or RP2_S7_assembly.RAST.CDS.303_mRNA).
- Glycerol-3-phosphate + CDP-1,2-diisoheptadecanoylglycerol <-> CMP + Diisoheptadecanoylphosphatidylglycerophosphate in the cytosol. isoheptadecanoyl-CDPdiacylglycerol:sn-glycerol-3-phosphate 3-phosphatidyltransferase (EC 2.7.8.5), encoded by RP2_S7_assembly.RAST.CDS.1736 or RP2_S7_assembly.RAST.CDS.1736_mRNA.
- H2O + Diisoheptadecanoylphosphatidylglycerophosphate -> Phosphate + H+ + Diisoheptadecanoylphosphatidylglycerol in the cytosol. isoheptadecanoyl-Phosphatidylglycerophosphate phosphohydrolase (EC 3.1.3.27), encoded by (RP2_S7_assembly.RAST.CDS.2395 or RP2_S7_assembly.RAST.CDS.2395_mRNA) or (RP2_S7_assembly.RAST.CDS.303 or RP2_S7_assembly.RAST.CDS.303_mRNA).
- H2O + 1-hexadec-9-enoyl-sn-glycerol 3-phosphate <-> 2 H+ + Glycerol-3-phosphate + hexadecenoate in the cytosol. Lysophospholipase L1 (2-acylglycerophosphotidate, n-C16:1) (periplasm) (EC 3.1.1.5), encoded by RP2_S7_assembly.RAST.CDS.5053 or RP2_S7_assembly.RAST.CDS.5053_mRNA.
- Glycerol-3-phosphate + CDP-1,2-diisotetradecanoylglycerol <-> CMP + Diisotetradecanoylphosphatidylglycerophosphate in the cytosol. isotetradecanoyl-CDPdiacylglycerol:sn-glycerol-3-phosphate 3-phosphatidyltransferase (EC 2.7.8.5), encoded by RP2_S7_assembly.RAST.CDS.1736 or RP2_S7_assembly.RAST.CDS.1736_mRNA.
- H2O + Diisotetradecanoylphosphatidylglycerophosphate -> Phosphate + H+ + Diisotetradecanoylphosphatidylglycerol in the cytosol. isotetradecanoyl-Phosphatidylglycerophosphate phosphohydrolase (EC 3.1.3.27), encoded by (RP2_S7_assembly.RAST.CDS.2395 or RP2_S7_assembly.RAST.CDS.2395_mRNA) or (RP2_S7_assembly.RAST.CDS.303 or RP2_S7_assembly.RAST.CDS.303_mRNA).
- Glycerol-3-phosphate + CDP-1,2-didodecanoylglycerol <-> CMP + Phosphatidylglycerophosphate didodecanoyl in the cytosol. Phosphatidylglycerol synthase (n-C12:0) (EC 2.7.8.5), encoded by RP2_S7_assembly.RAST.CDS.1736 or RP2_S7_assembly.RAST.CDS.1736_mRNA.
- H2O + Phosphatidylglycerophosphate didodecanoyl -> Phosphate + H+ + Phosphatidylglycerol didodecanoyl in the cytosol. phosphatidylglycerol phosphate phosphatase (n-C14:0) (EC 3.1.3.27), encoded by (RP2_S7_assembly.RAST.CDS.2395 or RP2_S7_assembly.RAST.CDS.2395_mRNA) or (RP2_S7_assembly.RAST.CDS.303 or RP2_S7_assembly.RAST.CDS.303_mRNA).
- Glycerol-3-phosphate + CDP-1,2-dihexadec-9-enoylglycerol <-> CMP + Phosphatidylglycerophosphate dihexadec-9-enoyl in the cytosol. Phosphatidylglycerol synthase (n-C16:1) (EC 2.7.8.5), encoded by RP2_S7_assembly.RAST.CDS.1736 or RP2_S7_assembly.RAST.CDS.1736_mRNA.
- H2O + Phosphatidylglycerophosphate dihexadec-9-enoyl -> Phosphate + H+ + Phosphatidylglycerol dihexadec-9-enoyl in the cytosol. phosphatidylglycerol phosphate phosphatase (n-C16:1) (EC 3.1.3.27), encoded by (RP2_S7_assembly.RAST.CDS.2395 or RP2_S7_assembly.RAST.CDS.2395_mRNA) or (RP2_S7_assembly.RAST.CDS.303 or RP2_S7_assembly.RAST.CDS.303_mRNA).
- H2O + 1-Acyl-sn-glycero-3-phosphoglycerol hexadec-9-enoyl <-> H+ + Glycerophosphoglycerol + hexadecenoate in the cytosol. Lysophospholipase L1 (2-acylglycerophosphoglycerol, n-C16:1) (periplasm) (EC 3.1.1.5), encoded by RP2_S7_assembly.RAST.CDS.5053 or RP2_S7_assembly.RAST.CDS.5053_mRNA.
- H2O + Glycerophosphoglycerol -> H+ + Glycerol-3-phosphate + Glycerol in the cytosol. Glycerophosphodiester phosphodiesterase (Glycerophosphoglycerol) (EC 3.1.4.46), encoded by RP2_S7_assembly.RAST.CDS.2929 or RP2_S7_assembly.RAST.CDS.2929_mRNA or RP2_S7_assembly.RAST.CDS.4603 or RP2_S7_assembly.RAST.CDS.4603_mRNA.
- H2O + 2-Acyl-sn-glycero-3-phosphoglycerol dodecanoyl <-> H+ + ddca + Glycerophosphoglycerol in the cytosol. Lysophospholipase L2 (2-acylglycerophosphoglycerol, n-C12:0) (EC 3.1.1.5), encoded by RP2_S7_assembly.RAST.CDS.5053 or RP2_S7_assembly.RAST.CDS.5053_mRNA.
- H2O + 1-Acyl-sn-glycero-3-phosphoethanolamine dodecanoyl <-> H+ + Glycerophosphoethanolamine + ddca in the cytosol. Lysophospholipase L1 (2-acylglycerophosphoethanolamine, n-C12:0) (periplasm) (EC 3.1.1.5), encoded by RP2_S7_assembly.RAST.CDS.5053 or RP2_S7_assembly.RAST.CDS.5053_mRNA.
- H2O + 2-Acyl-sn-glycero-3-phosphoethanolamine octadec-11-enoyl <-> H+ + Glycerophosphoethanolamine + octadecenoate in the cytosol. Lysophospholipase L2 (2-acylglycerophosphoethanolamine, n-C18:1) (EC 3.1.1.5), encoded by RP2_S7_assembly.RAST.CDS.5053 or RP2_S7_assembly.RAST.CDS.5053_mRNA.
- H2O + 2-Acyl-sn-glycero-3-phosphoethanolamine (n-C18:0) <-> H+ + Glycerophosphoethanolamine + ocdca in the cytosol. Lysophospholipase L2 (2-acylglycerophosphoethanolamine, n-C18:0) (EC 3.1.1.5), encoded by RP2_S7_assembly.RAST.CDS.5053 or RP2_S7_assembly.RAST.CDS.5053_mRNA.
- H2O + 1-Acyl-sn-glycero-3-phosphoethanolamine tetradecanoyl <-> H+ + Glycerophosphoethanolamine + Myristic acid in the cytosol. Lysophospholipase L1 (2-acylglycerophosphoethanolamine, n-C14:0) (periplasm) (EC 3.1.1.5), encoded by RP2_S7_assembly.RAST.CDS.5053 or RP2_S7_assembly.RAST.CDS.5053_mRNA.
- H2O + 1-Acyl-sn-glycero-3-phosphoethanolamine hexadecanoyl <-> H+ + Palmitate + Glycerophosphoethanolamine in the cytosol. Lysophospholipase L1 (2-acylglycerophosphoethanolamine, n-C16:0) (periplasm) (EC 3.1.1.5), encoded by RP2_S7_assembly.RAST.CDS.5053 or RP2_S7_assembly.RAST.CDS.5053_mRNA.
- H2O + 1-Acyl-sn-glycero-3-phosphoglycerol hexadecanoyl <-> H+ + Palmitate + Glycerophosphoglycerol in the cytosol. Lysophospholipase L1 (2-acylglycerophosphoglycerol, n-C16:0) (periplasm) (EC 3.1.1.5), encoded by RP2_S7_assembly.RAST.CDS.5053 or RP2_S7_assembly.RAST.CDS.5053_mRNA.
- H2O + 1-Acyl-sn-glycero-3-phosphoglycerol octadecanoyl <-> H+ + ocdca + Glycerophosphoglycerol in the cytosol. Lysophospholipase L1 (2-acylglycerophosphoglycerol, n-C18:0) (periplasm) (EC 3.1.1.5), encoded by RP2_S7_assembly.RAST.CDS.5053 or RP2_S7_assembly.RAST.CDS.5053_mRNA.
- ATP + ocdca + 2-Acyl-sn-glycero-3-phosphoethanolamine (n-C18:0) -> PPi + AMP + H+ + phosphatidylethanolamine dioctadecanoyl in the cytosol. 2-acyl-glycerophospho-ethanolamine acyltransferase (n-C18:0) (EC 2.3.1.40), encoded by RP2_S7_assembly.RAST.CDS.3476 or RP2_S7_assembly.RAST.CDS.3476.
- ATP + ocdca + 2-Acyl-sn-glycero-3-phosphoglycerol octadecanoyl -> PPi + AMP + H+ + Phosphatidylglycerol dioctadecanoyl in the cytosol. 2-acyl-glycerophospho-glycerol acyltransferase (n-C18:0) (EC 2.3.1.40), encoded by RP2_S7_assembly.RAST.CDS.3476 or RP2_S7_assembly.RAST.CDS.3476.
- H2O + 1,2-dioctadecanoyl-sn-glycerol 3-phosphate <-> H+ + ocdca + 2-octadecanoyl-sn-glycerol 3-phosphate in the cytosol. Phospholipase A1 (phosphatidate, n-C18:0) (periplasm) (EC 3.1.1.32), encoded by RP2_S7_assembly.RAST.CDS.5049.
- H2O + 2-Acyl-sn-glycero-3-phosphoglycerol octadecanoyl <-> H+ + ocdca + Glycerophosphoglycerol in the cytosol. Lysophospholipase L2 (2-acylglycerophosphoglycerol, n-C18:0) (EC 3.1.1.5), encoded by RP2_S7_assembly.RAST.CDS.5053 or RP2_S7_assembly.RAST.CDS.5053_mRNA.
- H2O + 1-Acyl-sn-glycero-3-phosphoglycerol tetradec-7-enoyl <-> H+ + Glycerophosphoglycerol + tetradecenoate in the cytosol. Lysophospholipase L1 (2-acylglycerophosphoglycerol, n-C14:1) (periplasm) (EC 3.1.1.5), encoded by RP2_S7_assembly.RAST.CDS.5053 or RP2_S7_assembly.RAST.CDS.5053_mRNA.
- H2O + 2-Acyl-sn-glycero-3-phosphoglycerol tetradecanoyl <-> H+ + Glycerophosphoglycerol + Myristic acid in the cytosol. Lysophospholipase L2 (2-acylglycerophosphoglycerol, n-C14:0) (EC 3.1.1.5), encoded by RP2_S7_assembly.RAST.CDS.5053 or RP2_S7_assembly.RAST.CDS.5053_mRNA.
- H2O + 2-Acyl-sn-glycero-3-phosphoglycerol octadec-11-enoyl <-> H+ + Glycerophosphoglycerol + octadecenoate in the cytosol. Lysophospholipase L2 (2-acylglycerophosphoglycerol, n-C18:1) (EC 3.1.1.5), encoded by RP2_S7_assembly.RAST.CDS.5053 or RP2_S7_assembly.RAST.CDS.5053_mRNA.
- H2O + 1-Acyl-sn-glycero-3-phosphoglycerol dodecanoyl <-> H+ + ddca + Glycerophosphoglycerol in the cytosol. Lysophospholipase L1 (2-acylglycerophosphoglycerol, n-C12:0) (periplasm) (EC 3.1.1.5), encoded by RP2_S7_assembly.RAST.CDS.5053 or RP2_S7_assembly.RAST.CDS.5053_mRNA.
- H2O + 1-Acyl-sn-glycero-3-phosphoglycerol tetradecanoyl <-> H+ + Glycerophosphoglycerol + Myristic acid in the cytosol. Lysophospholipase L1 (2-acylglycerophosphoglycerol, n-C14:0) (periplasm) (EC 3.1.1.5), encoded by RP2_S7_assembly.RAST.CDS.5053 or RP2_S7_assembly.RAST.CDS.5053_mRNA.
- H2O + 1-Acyl-sn-glycero-3-phosphoglycerol octadec-11-enoyl <-> H+ + Glycerophosphoglycerol + octadecenoate in the cytosol. Lysophospholipase L1 (2-acylglycerophosphoglycerol, n-C18:1) (periplasm) (EC 3.1.1.5), encoded by RP2_S7_assembly.RAST.CDS.5053 or RP2_S7_assembly.RAST.CDS.5053_mRNA.
- H2O + 2-Acyl-sn-glycero-3-phosphoglycerol hexadec-9-enoyl <-> H+ + Glycerophosphoglycerol + hexadecenoate in the cytosol. Lysophospholipase L2 (2-acylglycerophosphoglycerol, n-C16:1) (EC 3.1.1.5), encoded by RP2_S7_assembly.RAST.CDS.5053 or RP2_S7_assembly.RAST.CDS.5053_mRNA.
- ATP + hexadecenoate + 2-Acyl-sn-glycero-3-phosphoglycerol hexadec-9-enoyl -> PPi + AMP + H+ + Phosphatidylglycerol dihexadec-9-enoyl in the cytosol. 2-acyl-glycerophospho-glycerol acyltransferase (n-C16:1) (EC 2.3.1.40), encoded by RP2_S7_assembly.RAST.CDS.3476 or RP2_S7_assembly.RAST.CDS.3476.
- ATP + CoA + hexadecenoate -> PPi + AMP + Hexadecenoyl-CoA in the cytosol. fatty-acid--CoA ligase (hexadecenoate), peroxisomal, encoded by RP2_S7_assembly.RAST.CDS.1841 or RP2_S7_assembly.RAST.CDS.1841_mRNA.
- H2O + 2-Acyl-sn-glycero-3-phosphoethanolamine hexadec-9-enoyl <-> H+ + Glycerophosphoethanolamine + hexadecenoate in the cytosol. Lysophospholipase L2 (2-acylglycerophosphoethanolamine, n-C16:1) (EC 3.1.1.5), encoded by RP2_S7_assembly.RAST.CDS.5053 or RP2_S7_assembly.RAST.CDS.5053_mRNA.